936548.0 (lanl/friendlyNets): Sulfur metabolism
Organism: Actinomyces sp. ICM47
3 reactions and 1 gene.
The model file names no subsystems; reactions are grouped by the subsystem or pathway that their identifiers have in BiGG, VMH, KEGG or MetaCyc, so a group may be only a fragment of its pathway.

1. adenosine 3',5'-bisphosphate,sulfite:oxidized-thioredoxin oxidoreductase (3'-phosphoadenosine-5'-phosphosulfate -forming) (rxn05239_c0), EC 1.8.4.8
   3-phosphoadenylylsulfate + trdrd -> Adenosine 3-5-bisphosphate + H+ + Sulfite + trdox  (cytosol)
   Genes: EJG14618.1

2. hydrogen-sulfide:flavocytochrome c oxidoreductase (rxn16341_c0), EC 1.8.2.3
   2 Cytochrome c3+ + H2S -> S + H+ + 2 Cytochrome c2+  (cytosol)

3. rxn40040_c0
   5 H2O + 8 Cytochrome c3+ + H2S2O3 -> 2 Sulfate + 11 H+ + 8 Cytochrome c2+  (cytosol)